Carbon fixation pathways in prokaryotes in Burkholderia rhizoxinica (strain DSM 19002 / CIP 109453 / HKI 454)
Subsystem of Path2Models BMID000000141140, a genome-scale metabolic model of Burkholderia rhizoxinica (strain DSM 19002 / CIP 109453 / HKI 454). It holds 28 reactions and 63 genes.
The model assigns no subsystems; reactions are grouped by the KEGG pathway of their KEGG reaction, so a group may be only a fragment of its pathway. Arrows are two-way because the pipeline did not curate directions.

- ADP + phosphate + succinyl-CoA(5-) <=> CoA + succinate(2-) + ATP in the intracellular. Succinate:CoA ligase (ADP-forming) (EC 6.2.1.4, 6.2.1.5), encoded by RBRH_01237 or RBRH_01238.
- H(+) + succinate(2-) + FAD <=> H(+) + FADH2 + fumarate(2-) in the intracellular. Succinate:(acceptor) oxidoreductase (EC 1.3.5.1, 1.3.99.1), encoded by RBRH_00170 or RBRH_00171 or RBRH_00172 or RBRH_02777.
- H2O + fumarate(2-) <=> (S)-malate in the intracellular. (S)-malate hydro-lyase (fumarate-forming) (EC 4.2.1.2), encoded by RBRH_01757 or RBRH_03929 or MetaCyc_GJIB_1925_MONOMER.
- H(+) + NADH(2-) + oxaloacetate <=> NAD(+) + (S)-malate in the intracellular. (S)-malate:NAD+ oxidoreductase (EC 1.1.1.299, 1.1.1.37, 1.1.1.38), encoded by RBRH_00167 or MetaCyc_GJIB_2154_MONOMER.
- succinyl-CoA(5-) + (S)-malate <=> (S)-malyl-CoA + succinate(2-) in the intracellular. succinyl-CoA:malate CoA-transferase (EC 2.8.3.-), encoded by RBRH_01237 or RBRH_01238.
- acetyl-CoA(4-) + glyoxylate <=> (S)-malyl-CoA in the intracellular. (3S)-3-carboxy-3-hydroxypropanoyl-CoA glyoxylate-lyase (acetyl-CoA-forming) (EC 4.1.3.24), encoded by MetaCyc_GJIB_2155_MONOMER.
- H(+) + NADH(2-) + acetoacetyl-CoA(4-) <=> (S)-3-hydroxybutanoyl-CoA(4-) + NAD(+) in the intracellular. (S)-3-Hydroxybutanoyl-CoA:NAD+ oxidoreductase (EC 1.1.1.157, 1.1.1.211, 1.1.1.35), encoded by RBRH_01798 or RBRH_02089.
- H2O + crotonoyl-CoA(4-) <=> (S)-3-hydroxybutanoyl-CoA(4-) in the intracellular. (S)-3-Hydroxybutanoyl-CoA hydro-lyase (EC 4.2.1.-, 4.2.1.116, 4.2.1.17, 4.2.1.55), encoded by RBRH_02234 or RBRH_02373 or MetaCyc_GJIB_3111_MONOMER.
- H(+) + NADH(2-) + (6R)-5,10-methylenetetrahydrofolate <=> 5-methyltetrahydrofolate(2-) + NAD(+) in the intracellular. 5-methyltetrahydrofolate:NAD+ oxidoreductase (EC 1.5.1.20), encoded by RBRH_02728 or MetaCyc_GJIB_2850_MONOMER.
- H2O + cis-aconitate(3-) <=> isocitrate(3-) in the intracellular. isocitrate hydro-lyase (cis-aconitate-forming) (EC 4.2.1.3), encoded by RBRH_00163 or RBRH_00391.
- CO(2) + 2-oxoglutarate + NADPH <=> NADP(+) + isocitrate(3-) in the intracellular. Isocitrate:NADP+ oxidoreductase (decarboxylating) (EC 1.1.1.42), encoded by RBRH_00946.
- H(+) + malonyl-CoA(5-) + NADPH <=> CoA + 3-oxopropanoate + NADP(+) in the intracellular. 3-oxopropanoate:NADP+ oxidoreductase (CoA-malonylating) (EC 1.2.1.-, 1.2.1.18, 1.2.1.75), encoded by RBRH_03912.
- (6R)-5,10-methylenetetrahydrofolate + NADP(+) <=> (6R)-5,10-methenyltetrahydrofolate + NADPH in the intracellular. 5,10-methylenetetrahydrofolate:NADP+ oxidoreductase (EC 1.5.1.5), encoded by RBRH_03810 or MetaCyc_GJIB_2035_MONOMER.
- H2O + (6R)-5,10-methenyltetrahydrofolate <=> H(+) + 10-formyltetrahydrofolate(2-) in the intracellular. 5,10-Methenyltetrahydrofolate 5-hydrolase (decyclizing) (EC 3.5.4.9, 6.3.4.3), encoded by RBRH_03810 or MetaCyc_GJIB_2035_MONOMER.
- ATP + formate + (6S)-5,6,7,8-tetrahydrofolate <=> 10-formyltetrahydrofolate(2-) + ADP + phosphate in the intracellular. Formate:tetrahydrofolate ligase (ADP-forming) (EC 3.5.4.9, 6.3.4.3), encoded by RBRH_00933 or RBRH_02060 or RBRH_02463 or MetaCyc_GJIB_2035_MONOMER.
- formate + NADP(+) <=> CO(2) + NADPH in the intracellular. formate:NADP+ oxidoreductase (EC 1.2.1.2, 1.2.1.43), encoded by RBRH_00067 or RBRH_00068 or RBRH_00069 or RBRH_00070.
- H(+) + oxaloacetate + phosphate <=> CO(2) + H2O + phosphoenolpyruvate in the intracellular. phosphate:oxaloacetate carboxy-lyase (adding phosphate;phosphoenolpyruvate-forming) (EC 4.1.1.31), encoded by RBRH_03119 or RBRH_01276.
- H(+) + CO(2) + reduced ferredoxin + acetyl-CoA(4-) <=> CoA + oxidized ferredoxin + pyruvate in the intracellular. pyruvate:ferredoxin 2-oxidoreductase (CoA-acetylating) (EC 1.2.7.-, 1.2.7.1), encoded by RBRH_02970 or RBRH_02971 or RBRH_03513 or RBRH_03621 or RBRH_03816 or RBRH_03817 or RBRH_03818 or MetaCyc_GJIB_2785_MONOMER.
- 2 H(+) + CO(2) + 2 reduced ferredoxin + succinyl-CoA(5-) <=> CoA + 2 oxidized ferredoxin + 2-oxoglutarate in the intracellular. 2-oxoglutarate:ferredoxin oxidoreductase (decarboxylating) (EC 1.2.7.3), encoded by RBRH_03621 or RBRH_03623 or RBRH_03624 or RBRH_03818.
- H2O + pyruvate + ATP <=> 2 H(+) + AMP + phosphoenolpyruvate + phosphate in the intracellular. ATP:pyruvate,water phosphotransferase (EC 2.7.9.2), encoded by RBRH_00043 or RBRH_01311 or MetaCyc_GJIB_1562_MONOMER.
- H2O + cis-aconitate(3-) <=> citrate in the intracellular. citrate hydro-lyase (cis-aconitate-forming) (EC 4.2.1.3, 4.2.1.4), encoded by RBRH_00163 or RBRH_00391 or MetaCyc_GJIB_2158_MONOMER or MetaCyc_GJIB_3001_MONOMER or MetaCyc_GJIB_3002_MONOMER or MetaCyc_GJIB_3003_MONOMER.
- CoA + citrate + ATP <=> acetyl-CoA(4-) + oxaloacetate + ADP + phosphate in the intracellular. acetyl-CoA:oxaloacetate C-acetyltransferase [(pro-S)-carboxymethyl-forming, ADP-phosphorylating] (EC 2.3.3.8, 4.1.3.6), encoded by RBRH_00175 or RBRH_00166.
- diphosphate(3-) + AMP + acetyl-CoA(4-) <=> CoA + acetate + ATP in the intracellular. Acetate:CoA ligase (AMP-forming) (EC 6.2.1.1), encoded by RBRH_03924 or MetaCyc_GJIB_1921_MONOMER.
- acetyl phosphate(2-) + ADP <=> acetate + ATP in the intracellular. ATP:acetate phosphotransferase (EC 2.7.2.1, 2.7.2.15), encoded by MetaCyc_GJIB_2270_MONOMER.
- CoA + acetoacetyl-CoA(4-) <=> 2 acetyl-CoA(4-) in the intracellular. Acetyl-CoA:acetyl-CoA C-acetyltransferase (EC 2.3.1.16, 2.3.1.9), encoded by RBRH_03710.
- H(+) + malonyl-CoA(5-) + ADP + phosphate <=> acetyl-CoA(4-) + ATP + bicarbonate in the intracellular. Acetyl-CoA:carbon-dioxide ligase (ADP-forming) (EC 6.4.1.2), encoded by RBRH_00188 or RBRH_03208 or RBRH_03209 or RBRH_03958.
- CoA + acetyl phosphate(2-) <=> acetyl-CoA(4-) + phosphate in the intracellular. acetyl-CoA:phosphate acetyltransferase (EC 2.3.1.8), encoded by MetaCyc_GJIB_384_MONOMER.
- H2O + acryloyl-CoA(4-) <=> 3-hydroxypropanoyl-CoA(4-) in the intracellular. 3-Hydroxypropionyl-CoA hydro-lyase (EC 4.2.1.116, 4.2.1.17), encoded by RBRH_02234 or RBRH_02373 or MetaCyc_GJIB_1217_MONOMER.

Genes: RBRH_03924, MetaCyc_GJIB_1921_MONOMER, RBRH_01237, RBRH_01238, RBRH_01757, RBRH_03929, MetaCyc_GJIB_1925_MONOMER, RBRH_00163, RBRH_00391, MetaCyc_GJIB_2158_MONOMER, MetaCyc_GJIB_3001_MONOMER, MetaCyc_GJIB_3002_MONOMER, MetaCyc_GJIB_3003_MONOMER, RBRH_00167, MetaCyc_GJIB_2154_MONOMER, RBRH_01798, RBRH_02089, RBRH_02234, RBRH_02373, MetaCyc_GJIB_3111_MONOMER, RBRH_03710, MetaCyc_GJIB_1217_MONOMER, RBRH_00946, RBRH_03119, RBRH_01276, RBRH_00043, RBRH_01311, MetaCyc_GJIB_1562_MONOMER, RBRH_00188, RBRH_03208, RBRH_03209, RBRH_03958, RBRH_03912, RBRH_00170, RBRH_00171, RBRH_00172, RBRH_02777, RBRH_02728, MetaCyc_GJIB_2850_MONOMER, RBRH_03810, MetaCyc_GJIB_2035_MONOMER, RBRH_00933, RBRH_02060, RBRH_02463, RBRH_02970, RBRH_02971, RBRH_03513, RBRH_03621, RBRH_03816, RBRH_03817, RBRH_03818, MetaCyc_GJIB_2785_MONOMER, RBRH_00175, RBRH_00166, RBRH_03623, RBRH_03624, RBRH_00067, RBRH_00068, RBRH_00069, RBRH_00070, MetaCyc_GJIB_2155_MONOMER, MetaCyc_GJIB_2270_MONOMER, MetaCyc_GJIB_384_MONOMER